A KEGG organism pathway
Organism: Planococcus shixiaomingii (Prokaryotes > Bacteria > Bacilli > Planococcus)
Genes are placed on KEGG's reference pathway by orthology. The organism may not use every step.
Only part of this genome's gene assignments is listed here. (part 1 of 2)

Reaction sequence 1 (genes listed for only part of it):
1) Catechol <=> 2-Hydroxymuconate semialdehyde. Catechol + Oxygen <=> 2-Hydroxymuconate semialdehyde (R00816, EC 1.13.11.2). Catalysed by catechol 2,3-dioxygenase: QWY21_02070, QWY21_06520.
2) 2-Hydroxymuconate semialdehyde <=> 2-Hydroxymuconate. Reaction R02762.
3) 2-Hydroxymuconate <=> gamma-Oxalocrotonate (R03966, EC 5.3.2.6). Catalysed by 4-oxalocrotonate tautomerase: QWY21_15820.
4) gamma-Oxalocrotonate <=> 2-Hydroxy-2,4-pentadienoate. Reaction R02602.
* Alternative to steps 2-4: 2-Hydroxymuconate semialdehyde <=> 2-Hydroxy-2,4-pentadienoate. 2-Hydroxy-2,4-pentadienoate + Formate <=> 2-Hydroxymuconate semialdehyde + H2O (R02604, EC 3.7.1.9). Catalysed by 2-hydroxymuconate-semialdehyde hydrolase: QWY21_10800, QWY21_10890, QWY21_17760.
5) 2-Hydroxy-2,4-pentadienoate <=> 4-Hydroxy-2-oxopentanoate. 2-Hydroxy-2,4-pentadienoate + H2O <=> 4-Hydroxy-2-oxopentanoate (R02601, EC 4.2.1.80). Catalysed by 2-keto-4-pentenoate hydratase: QWY21_10870, QWY21_17785.
6) 4-Hydroxy-2-oxopentanoate <=> Pyruvate + Acetaldehyde. Acetaldehyde + Pyruvate <=> 4-Hydroxy-2-oxopentanoate (R00750, EC 4.1.3.39). Catalysed by 4-hydroxy 2-oxovalerate aldolase: dmpG (QWY21_10860), dmpG (QWY21_17795).
7) Acetaldehyde <=> Acetyl-CoA. Acetaldehyde + CoA + NAD+ <=> Acetyl-CoA + NADH + H+ (R00228, EC 1.2.1.10). Catalysed by acetaldehyde/propanal dehydrogenase: QWY21_10865, QWY21_17790.
8) New starting compound: 4-Methylcatechol <=> 2-Hydroxy-5-methyl-cis,cis-muconic semialdehyde. 4-Methylcatechol + Oxygen <=> 2-Hydroxy-5-methyl-cis,cis-muconic semialdehyde (R05295, EC 1.13.11.2). Catalysed by catechol 2,3-dioxygenase: QWY21_02070, QWY21_06520.
9) 2-Hydroxy-5-methyl-cis,cis-muconic semialdehyde <=> 2-Hydroxy-5-methyl-cis,cis-muconate. Reaction R05353.
10) 2-Hydroxy-5-methyl-cis,cis-muconate <=> 2-Oxo-5-methyl-cis-muconate (R05389, EC 5.3.2.6). Catalysed by 4-oxalocrotonate tautomerase: QWY21_15820.
11) 2-Oxo-5-methyl-cis-muconate <=> 2-Hydroxy-cis-hex-2,4-dienoate. Reaction R05374.
* Alternative to steps 9-11: 2-Hydroxy-5-methyl-cis,cis-muconic semialdehyde <=> 2-Hydroxy-cis-hex-2,4-dienoate. 2-Hydroxy-5-methyl-cis,cis-muconic semialdehyde + H2O <=> Formate + 2-Hydroxy-cis-hex-2,4-dienoate (R05865, EC 3.7.1.9). Catalysed by 2-hydroxymuconate-semialdehyde hydrolase: QWY21_10800, QWY21_10890, QWY21_17760.
12) 2-Hydroxy-cis-hex-2,4-dienoate <=> 4-Hydroxy-2-oxohexanoic acid. Reaction R05864.
13) 4-Hydroxy-2-oxohexanoic acid <=> Pyruvate + Propanal. Reaction R05298.
14) Propanal <=> Propanoyl-CoA. Propanal + NAD+ + CoA <=> Propanoyl-CoA + NADH + H+ (R09097, EC 1.2.1.87). Catalysed by acetaldehyde/propanal dehydrogenase: QWY21_10865, QWY21_17790.

Reaction sequence 2:
1) D-Fructose 6-phosphate + D-Glyceraldehyde 3-phosphate <=> D-Erythrose 4-phosphate + D-Xylulose 5-phosphate (R01067, EC 2.2.1.1). Catalysed by transketolase: tkt (QWY21_12320).
2) D-Erythrose 4-phosphate + D-Fructose 6-phosphate <=> Sedoheptulose 7-phosphate + D-Glyceraldehyde 3-phosphate. Sedoheptulose 7-phosphate + D-Glyceraldehyde 3-phosphate <=> D-Erythrose 4-phosphate + D-Fructose 6-phosphate (R08575, EC 2.2.1.2). Catalysed by transaldolase: fsa (QWY21_15655).
3) Sedoheptulose 7-phosphate + D-Glyceraldehyde 3-phosphate <=> D-Ribose 5-phosphate + D-Xylulose 5-phosphate (R01641, EC 2.2.1.1). Catalysed by transketolase: tkt.
4) D-Xylulose 5-phosphate <=> D-Ribulose 5-phosphate. D-Ribulose 5-phosphate <=> D-Xylulose 5-phosphate (R01529, EC 5.1.3.1). Catalysed by ribulose-phosphate 3-epimerase: rpe (QWY21_12850).
5) D-Ribulose 5-phosphate <=> D-Ribose 5-phosphate. D-Ribose 5-phosphate <=> D-Ribulose 5-phosphate (R01056, EC 5.3.1.6). Catalysed by ribose 5-phosphate isomerase A: rpiA (QWY21_18330); ribose 5-phosphate isomerase B: rpiB (QWY21_15605).

Reaction sequence 3:
1) D-Ribulose 5-phosphate + Formaldehyde <=> D-arabino-Hex-3-ulose 6-phosphate (R05338, EC 4.1.2.43). Catalysed by 3-hexulose-6-phosphate synthase: hxlA (QWY21_12120).
2) D-arabino-Hex-3-ulose 6-phosphate <=> D-Fructose 6-phosphate (R05339, EC 5.3.1.27). Catalysed by 6-phospho-3-hexuloisomerase: hxlB (QWY21_12125).
3) D-Fructose 6-phosphate <=> D-Fructose 1,6-bisphosphate. ATP + D-Fructose 6-phosphate <=> ADP + D-Fructose 1,6-bisphosphate (R00756, EC 2.7.1.11). Catalysed by 6-phosphofructokinase 1: pfkA (QWY21_07410).
4) D-Fructose 1,6-bisphosphate <=> D-Glyceraldehyde 3-phosphate. D-Fructose 1,6-bisphosphate <=> Glycerone phosphate + D-Glyceraldehyde 3-phosphate (R01068, EC 4.1.2.13). Catalysed by fructose-bisphosphate aldolase, class I: QWY21_04205; fructose-bisphosphate aldolase, class II: QWY21_15660.

Reaction sequence 4 (genes listed for only part of it):
1) CO2 + D-Ribulose 1,5-bisphosphate <=> 3-Phospho-D-glycerate. Reaction R00024.
2) 3-Phospho-D-glycerate <=> 3-Phospho-D-glyceroyl phosphate. ATP + 3-Phospho-D-glycerate <=> ADP + 3-Phospho-D-glyceroyl phosphate (R01512, EC 2.7.2.3). Catalysed by phosphoglycerate kinase: QWY21_06220.
3) 3-Phospho-D-glyceroyl phosphate <=> D-Glyceraldehyde 3-phosphate. D-Glyceraldehyde 3-phosphate + Orthophosphate + NAD+ <=> 3-Phospho-D-glyceroyl phosphate + NADH + H+ (R01061, EC 1.2.1.12, 1.2.1.59). Catalysed by glyceraldehyde 3-phosphate dehydrogenase (phosphorylating): gap (QWY21_06215); glyceraldehyde-3-phosphate dehydrogenase (NAD(P)+) (phosphorylating): QWY21_07475. Alternatively: D-Glyceraldehyde 3-phosphate + Orthophosphate + NADP+ <=> 3-Phospho-D-glyceroyl phosphate + NADPH + H+ (R01063, EC 1.2.1.59). Catalysed by glyceraldehyde-3-phosphate dehydrogenase (NAD(P)+) (phosphorylating): QWY21_07475.
4) D-Glyceraldehyde 3-phosphate <=> Glycerone phosphate (R01015, EC 5.3.1.1). Catalysed by triosephosphate isomerase (TIM): tpiA (QWY21_06225).
5) D-Glyceraldehyde 3-phosphate + Glycerone phosphate <=> D-Fructose 1,6-bisphosphate. Reaction R01068 (QWY21_04205, QWY21_15660), as in step 4 of reaction sequence 3.
6) D-Fructose 1,6-bisphosphate <=> D-Fructose 6-phosphate. D-Fructose 1,6-bisphosphate + H2O <=> D-Fructose 6-phosphate + Orthophosphate (R00762, EC 3.1.3.11). Catalysed by fructose-1,6-bisphosphatase II: glpX (QWY21_15645); fructose-1,6-bisphosphatase III: QWY21_09725.
7) D-Fructose 6-phosphate + D-Glyceraldehyde 3-phosphate <=> D-Erythrose 4-phosphate + D-Xylulose 5-phosphate. Reaction R01067 (tkt), as in step 1 of reaction sequence 2.
8) D-Erythrose 4-phosphate + Glycerone phosphate <=> Sedoheptulose 1,7-bisphosphate. Sedoheptulose 1,7-bisphosphate <=> Glycerone phosphate + D-Erythrose 4-phosphate (R01829, EC 4.1.2.13). Catalysed by fructose-bisphosphate aldolase, class I: QWY21_04205; fructose-bisphosphate aldolase, class II: QWY21_15660.
9) From the product of step 7: D-Erythrose 4-phosphate + D-Fructose 6-phosphate <=> Sedoheptulose 7-phosphate + D-Glyceraldehyde 3-phosphate. Reaction R08575 (fsa), as in step 2 of reaction sequence 2.
10) From the product of step 8: Sedoheptulose 1,7-bisphosphate <=> Sedoheptulose 7-phosphate. Reaction R01845.
11) Sedoheptulose 7-phosphate + D-Glyceraldehyde 3-phosphate <=> D-Ribose 5-phosphate + D-Xylulose 5-phosphate. Reaction R01641 (tkt), as in step 3 of reaction sequence 2.
12) D-Ribose 5-phosphate <=> D-Ribulose 5-phosphate. Reaction R01056 (rpiA, rpiB), as in step 5 of reaction sequence 2.
13) From the product of step 11: D-Xylulose 5-phosphate <=> D-Ribulose 5-phosphate. Reaction R01529 (rpe), as in step 4 of reaction sequence 2.
14) D-Ribulose 5-phosphate <=> D-Ribulose 1,5-bisphosphate. Reaction R01523.

Reaction sequence 5 (genes listed for only part of it):
1) beta-D-Glucose 6-phosphate <=> D-Glucono-1,5-lactone 6-phosphate. beta-D-Glucose 6-phosphate + NADP+ <=> D-Glucono-1,5-lactone 6-phosphate + NADPH + H+ (R02736, EC 1.1.1.363, 1.1.1.49). Catalysed by glucose-6-phosphate 1-dehydrogenase: zwf (QWY21_16555). Alternatively: beta-D-Glucose 6-phosphate + NAD+ <=> D-Glucono-1,5-lactone 6-phosphate + NADH + H+ (R10907, EC 1.1.1.363). Catalysed by glucose-6-phosphate 1-dehydrogenase: zwf.
2) D-Glucono-1,5-lactone 6-phosphate <=> 6-Phospho-D-gluconate. Reaction R02035.
3) 6-Phospho-D-gluconate <=> D-Ribulose 5-phosphate. 6-Phospho-D-gluconate + NADP+ <=> D-Ribulose 5-phosphate + CO2 + NADPH + H+ (R01528, EC 1.1.1.44). Catalysed by 6-phosphogluconate dehydrogenase: gndA (QWY21_16550). Alternatively: 6-Phospho-D-gluconate + NAD+ <=> D-Ribulose 5-phosphate + CO2 + NADH + H+ (R10221, EC 1.1.1.343). Catalysed by 6-phosphogluconate dehydrogenase: gndA.
4) D-Ribulose 5-phosphate <=> D-Xylulose 5-phosphate. Reaction R01529 (rpe), as in step 4 of reaction sequence 2.
5) From the product of step 3: D-Ribulose 5-phosphate <=> D-Ribose 5-phosphate. Reaction R01056 (rpiA, rpiB), as in step 5 of reaction sequence 2.
6) D-Ribose 5-phosphate + D-Xylulose 5-phosphate <=> Sedoheptulose 7-phosphate + D-Glyceraldehyde 3-phosphate. Reaction R01641 (tkt), as in step 3 of reaction sequence 2.
7) Sedoheptulose 7-phosphate + D-Glyceraldehyde 3-phosphate <=> D-Erythrose 4-phosphate + D-Fructose 6-phosphate. Reaction R08575 (fsa), as in step 2 of reaction sequence 2.
8) D-Erythrose 4-phosphate + D-Xylulose 5-phosphate <=> D-Fructose 6-phosphate + D-Glyceraldehyde 3-phosphate. Reaction R01067 (tkt), as in step 1 of reaction sequence 2.
9) D-Fructose 6-phosphate <=> alpha-D-Glucose 6-phosphate. alpha-D-Glucose 6-phosphate <=> D-Fructose 6-phosphate (R13199, EC 5.3.1.9). Catalysed by glucose-6-phosphate isomerase: QWY21_14065.
10) alpha-D-Glucose 6-phosphate <=> beta-D-Glucose 6-phosphate (R02739, EC 5.3.1.9). Catalysed by glucose-6-phosphate isomerase: QWY21_14065.

Reaction sequence 6 (genes listed for only part of it):
1) D-Gluconic acid <=> 2-Dehydro-3-deoxy-D-gluconate. Reaction R01538.
2) 2-Dehydro-3-deoxy-D-gluconate <=> 2-Dehydro-3-deoxy-6-phospho-D-gluconate. ATP + 2-Dehydro-3-deoxy-D-gluconate <=> ADP + 2-Dehydro-3-deoxy-6-phospho-D-gluconate (R01541, EC 2.7.1.45). Catalysed by 2-dehydro-3-deoxygluconokinase: QWY21_03220.
3) 2-Dehydro-3-deoxy-6-phospho-D-gluconate <=> D-Glyceraldehyde 3-phosphate + Pyruvate (R05605, EC 4.1.2.14). Catalysed by 2-dehydro-3-deoxyphosphogluconate aldolase / (4S)-4-hydroxy-2-oxoglutarate aldolase: QWY21_03225.
4) D-Glyceraldehyde 3-phosphate <=> 3-Phospho-D-glyceroyl phosphate. Reaction R01061 (gap, QWY21_07475), as in step 3 of reaction sequence 4. Alternatively: Reaction R01063 (QWY21_07475), as in step 3 of reaction sequence 4.
5) 3-Phospho-D-glyceroyl phosphate <=> 3-Phospho-D-glycerate. Reaction R01512 (QWY21_06220), as in step 2 of reaction sequence 4.

Further reactions:
* Acetyl-CoA <=> Malonyl-CoA. ATP + Acetyl-CoA + HCO3- <=> ADP + Orthophosphate + Malonyl-CoA (R00742, EC 6.4.1.2). Catalysed by acetyl-CoA carboxylase, biotin carboxylase subunit: accC (QWY21_08600), QWY21_13150; acetyl-CoA carboxylase carboxyl transferase subunit alpha: accA (QWY21_07405); acetyl-CoA carboxylase carboxyl transferase subunit beta: accD (QWY21_07400).
* Propanoyl-CoA <=> (S)-Methylmalonyl-CoA. ATP + Propanoyl-CoA + HCO3- <=> ADP + Orthophosphate + (S)-Methylmalonyl-CoA (R01859, EC 6.4.1.3). Catalysed by propionyl-CoA carboxylase beta subunit: QWY21_08745.
* (S)-Methylmalonyl-CoA <=> (R)-Methylmalonyl-CoA. (R)-Methylmalonyl-CoA <=> (S)-Methylmalonyl-CoA (R02765, EC 5.1.99.1). Catalysed by methylmalonyl-CoA/ethylmalonyl-CoA epimerase: mce (QWY21_08740).
* (R)-Methylmalonyl-CoA <=> Succinyl-CoA (R00833, EC 5.4.99.2). Catalysed by methylmalonyl-CoA mutase: QWY21_08710, scpA (QWY21_08715).
* Succinate <=> Fumarate. Quinone + Succinate <=> Hydroquinone + Fumarate (R02164, EC 1.3.5.1). Catalysed by succinate dehydrogenase flavoprotein subunit: sdhA (QWY21_07670); succinate dehydrogenase iron-sulfur subunit: sdhB (QWY21_07675).
* Fumarate <=> (S)-Malate. (S)-Malate <=> Fumarate + H2O (R01082, EC 4.2.1.2). Catalysed by fumarate hydratase, class II: fumC (QWY21_02160).
* Crotonoyl-CoA <=> (S)-3-Hydroxybutanoyl-CoA. (S)-3-Hydroxybutanoyl-CoA <=> Crotonoyl-CoA + H2O (R03026, EC 4.2.1.17). Catalysed by enoyl-CoA hydratase: QWY21_07630.
* (S)-3-Hydroxybutanoyl-CoA <=> Acetoacetyl-CoA. (S)-3-Hydroxybutanoyl-CoA + NAD+ <=> Acetoacetyl-CoA + NADH + H+ (R01975, EC 1.1.1.35). Catalysed by 3-hydroxyacyl-CoA dehydrogenase: QWY21_06420.
* Acetoacetyl-CoA <=> Acetyl-CoA. 2 Acetyl-CoA <=> CoA + Acetoacetyl-CoA (R00238, EC 2.3.1.16, 2.3.1.9). Catalysed by acetyl-CoA C-acetyltransferase: QWY21_12210, QWY21_15715; acetyl-CoA acyltransferase: QWY21_02415, QWY21_06425.
* Pyruvate <=> Oxaloacetate. ATP + Pyruvate + HCO3- <=> ADP + Orthophosphate + Oxaloacetate (R00344, EC 6.4.1.1). Catalysed by pyruvate carboxylase: pyc (QWY21_13270).
* Succinate <=> Succinyl-CoA. ATP + Succinate + CoA <=> ADP + Orthophosphate + Succinyl-CoA (R00405, EC 6.2.1.5). Catalysed by succinyl-CoA synthetase alpha subunit: sucD (QWY21_12715); succinyl-CoA synthetase beta subunit: sucC (QWY21_12720).
* 2-Oxoglutarate <=> Isocitrate. Isocitrate + NADP+ <=> 2-Oxoglutarate + CO2 + NADPH + H+ (R00267, EC 1.1.1.42). Catalysed by isocitrate dehydrogenase: icd (QWY21_07430).
* Isocitrate <=> cis-Aconitate. Isocitrate <=> cis-Aconitate + H2O (R01900, EC 4.2.1.3). Catalysed by aconitate hydratase A / 2-methylisocitrate dehydratase: acnA (QWY21_08885).
* cis-Aconitate <=> Citrate. Citrate <=> cis-Aconitate + H2O (R01325, EC 4.2.1.3). Catalysed by aconitate hydratase A / 2-methylisocitrate dehydratase: acnA.
* (2S)-Ethylmalonyl-CoA <=> (2R)-Ethylmalonyl-CoA (R09979, EC 5.1.99.1). Catalysed by methylmalonyl-CoA/ethylmalonyl-CoA epimerase: mce.
* Oxaloacetate + Acetyl-CoA <=> Citrate. Citrate + CoA <=> Acetyl-CoA + H2O + Oxaloacetate (R00351, EC 2.3.3.1, 2.3.3.5). Catalysed by citrate synthase: QWY21_00930; 2-methylcitrate synthase: citZ (QWY21_07425).
* Isocitrate <=> Oxalosuccinate. Isocitrate + NADP+ <=> Oxalosuccinate + NADPH + H+ (R01899, EC 1.1.1.42). Catalysed by isocitrate dehydrogenase: icd.
* Oxalosuccinate <=> 2-Oxoglutarate. Oxalosuccinate <=> 2-Oxoglutarate + CO2 (R00268, EC 1.1.1.42). Catalysed by isocitrate dehydrogenase: icd.
* 2-Oxoglutarate <=> L-Glutamate. L-Glutamate + NADP+ + H2O <=> 2-Oxoglutarate + Ammonia + NADPH + H+ (R00248, EC 1.4.1.13, 1.4.1.4). Catalysed by glutamate dehydrogenase (NADP+): QWY21_01805; glutamate synthase (NADPH) large chain: gltB (QWY21_16970); glutamate synthase (NADPH) small chain: QWY21_16965.
* 5-Oxopentanoate <=> Glutarate. 5-Oxopentanoate + NAD+ + H2O <=> Glutarate + NADH + H+ (R02401, EC 1.2.1.20). Catalysed by succinate-semialdehyde dehydrogenase / glutarate-semialdehyde dehydrogenase: QWY21_14115.
* L-Lysine <=> D-Lysine (R00460, EC 5.1.1.10). Catalysed by amino-acid racemase: QWY21_16445.
* Glycine <=> L-Serine. 5,10-Methylenetetrahydrofolate + Glycine + H2O <=> Tetrahydrofolate + L-Serine (R00945, EC 2.1.2.1). Catalysed by glycine hydroxymethyltransferase: glyA (QWY21_15595).
* Hydroxypyruvate <=> D-Glycerate. D-Glycerate + NAD+ <=> Hydroxypyruvate + NADH + H+ (R01388, EC 1.1.1.26). Catalysed by glyoxylate reductase: QWY21_16155.
* D-Glycerate <=> 2-Phospho-D-glycerate. D-Glycerate + ATP <=> 2-Phospho-D-glycerate + ADP (R08572, EC 2.7.1.165). Catalysed by glycerate 2-kinase: QWY21_03885, QWY21_17545.
* 2-Phospho-D-glycerate <=> Phosphoenolpyruvate. 2-Phospho-D-glycerate <=> Phosphoenolpyruvate + H2O (R00658, EC 4.2.1.11). Catalysed by enolase 1/2/3: eno (QWY21_06235).
* 4-Methylbenzyl alcohol <=> p-Tolualdehyde. 4-Methylbenzyl alcohol + NAD+ <=> p-Tolualdehyde + NADH + H+ (R05282, EC 1.1.1.90). Catalysed by aryl-alcohol dehydrogenase: QWY21_09280.
* 2-Methylbenzyl alcohol <=> 2-Methylbenzaldehyde. 2-Methylbenzyl alcohol + NAD+ <=> 2-Methylbenzaldehyde + NADH + H+ (R05348, EC 1.1.1.90). Catalysed by aryl-alcohol dehydrogenase: QWY21_09280.
* 3-Methylbenzyl alcohol <=> 3-Methylbenzaldehyde. 3-Methylbenzyl alcohol + NAD+ <=> 3-Methylbenzaldehyde + NADH + H+ (R05347, EC 1.1.1.90). Catalysed by aryl-alcohol dehydrogenase: QWY21_09280.
* 2-(1,2-Epoxy-1,2-dihydrophenyl)acetyl-CoA <=> 2-Oxepin-2(3H)-ylideneacetyl-CoA (R09837, EC 5.3.3.18). Catalysed by 2-(1,2-epoxy-1,2-dihydrophenyl)acetyl-CoA isomerase: QWY21_05875.
* 3-Oxo-5,6-dehydrosuberyl-CoA <=> 5-Carboxy-2-pentenoyl-CoA. 3-Oxo-5,6-dehydrosuberyl-CoA + CoA <=> 5-Carboxy-2-pentenoyl-CoA + Acetyl-CoA (R09839, EC 2.3.1.223). Catalysed by 2-(1,2-epoxy-1,2-dihydrophenyl)acetyl-CoA isomerase: QWY21_05875.
* (3S)-3-Hydroxyadipyl-CoA <=> 3-Oxoadipyl-CoA. (3S)-3-Hydroxyadipyl-CoA + NAD+ <=> 3-Oxoadipyl-CoA + NADH + H+ (R06941, EC 1.1.1.157). Catalysed by 3-hydroxybutyryl-CoA dehydrogenase: QWY21_04245, QWY21_15710.
* 3-Oxoadipyl-CoA <=> Succinyl-CoA. Succinyl-CoA + Acetyl-CoA <=> CoA + 3-Oxoadipyl-CoA (R00829, EC 2.3.1.16). Catalysed by acetyl-CoA acyltransferase: QWY21_02415, QWY21_06425.
* Biphenyl-2,3-diol <=> 2-Hydroxy-6-oxo-6-phenylhexa-2,4-dienoate. Biphenyl-2,3-diol + Oxygen <=> 2-Hydroxy-6-oxo-6-phenylhexa-2,4-dienoate (R03462, EC 1.13.11.39). Catalysed by biphenyl-2,3-diol 1,2-dioxygenase: QWY21_10880.
* 2,3-Dihydroxy-4'-chlorobiphenyl <=> 2-Hydroxy-6-oxo-6-(4'-chlorophenyl)-hexa-2,4-dienoate. 2,3-Dihydroxy-4'-chlorobiphenyl + Oxygen <=> 2-Hydroxy-6-oxo-6-(4'-chlorophenyl)-hexa-2,4-dienoate (R05245, EC 1.13.11.39). Catalysed by biphenyl-2,3-diol 1,2-dioxygenase: QWY21_10880.
* Acetate <=> Acetyl-CoA. ATP + Acetate + CoA <=> AMP + Diphosphate + Acetyl-CoA (R00235, EC 6.2.1.1). Catalysed by acetyl-CoA synthetase: acsA (QWY21_07170), QWY21_07235.
* Formate + Tetrahydrofolate <=> 10-Formyltetrahydrofolate. Tetrahydrofolate + Formate + ATP <=> ADP + Orthophosphate + 10-Formyltetrahydrofolate (R00943, EC 6.3.4.3). Catalysed by formate--tetrahydrofolate ligase: QWY21_01565.
* 10-Formyltetrahydrofolate <=> 5,10-Methenyltetrahydrofolate. 5,10-Methenyltetrahydrofolate + H2O <=> 10-Formyltetrahydrofolate + H+ (R01655, EC 3.5.4.9). Catalysed by methylenetetrahydrofolate dehydrogenase (NADP+) / methenyltetrahydrofolate cyclohydrolase: folD (QWY21_08615).
* 5,10-Methenyltetrahydrofolate <=> 5,10-Methylenetetrahydrofolate. 5,10-Methylenetetrahydrofolate + NADP+ <=> 5,10-Methenyltetrahydrofolate + NADPH (R01220, EC 1.5.1.5). Catalysed by methylenetetrahydrofolate dehydrogenase (NADP+) / methenyltetrahydrofolate cyclohydrolase: folD.
* L-Aspartate <=> 4-Phospho-L-aspartate. ATP + L-Aspartate <=> ADP + 4-Phospho-L-aspartate (R00480, EC 2.7.2.4). Catalysed by aspartate kinase: QWY21_07655, QWY21_14135.
* 4-Phospho-L-aspartate <=> L-Aspartate 4-semialdehyde. L-Aspartate 4-semialdehyde + Orthophosphate + NADP+ <=> 4-Phospho-L-aspartate + NADPH + H+ (R02291, EC 1.2.1.11). Catalysed by aspartate-semialdehyde dehydrogenase: QWY21_12565.
* 3-Oxopropanoate <=> Acetyl-CoA. 3-Oxopropanoate + CoA + NAD+ <=> Acetyl-CoA + CO2 + NADH + H+ (R00705, EC 1.2.1.18, 1.2.1.27). Catalysed by malonate-semialdehyde dehydrogenase (acetylating) / methylmalonate-semialdehyde dehydrogenase: QWY21_17330.
* 3-Oxopropanoate <=> Acetyl-CoA. 3-Oxopropanoate + CoA + NADP+ <=> Acetyl-CoA + CO2 + NADPH + H+ (R00706, EC 1.2.1.18). Catalysed by malonate-semialdehyde dehydrogenase (acetylating) / methylmalonate-semialdehyde dehydrogenase: QWY21_17330.
* Oxaloacetate <=> Phosphoenolpyruvate. ATP + Oxaloacetate <=> ADP + Phosphoenolpyruvate + CO2 (R00341, EC 4.1.1.49). Catalysed by phosphoenolpyruvate carboxykinase (ATP): pckA (QWY21_06970).
* N(alpha)-Acetyl-L-2,4-diaminobutyrate <=> L-2,4-Diaminobutanoate. N(alpha)-Acetyl-L-2,4-diaminobutyrate + H2O <=> L-2,4-Diaminobutanoate + Acetate (R09801, EC 3.5.1.125). Catalysed by N2-acetyl-L-2,4-diaminobutanoate deacetylase: QWY21_04995.
* Benzyl alcohol <=> Benzaldehyde. Benzyl alcohol + NAD+ <=> Benzaldehyde + NADH + H+ (R01763, EC 1.1.1.90). Catalysed by aryl-alcohol dehydrogenase: QWY21_09280.
* (Z)-But-2-ene-1,2,3-tricarboxylate <=> (2S,3R)-3-Hydroxybutane-1,2,3-tricarboxylate. (2S,3R)-3-Hydroxybutane-1,2,3-tricarboxylate <=> (Z)-But-2-ene-1,2,3-tricarboxylate + H2O (R04425, EC 4.2.1.99). Catalysed by aconitate hydratase A / 2-methylisocitrate dehydratase: acnA.
* (S)-Malate <=> Oxaloacetate. (S)-Malate + Quinone <=> Oxaloacetate + Hydroquinone (R00361, EC 1.1.5.4). Catalysed by malate dehydrogenase (quinone): QWY21_19240.
* Acetaldehyde <=> Acetate. Acetaldehyde + NAD+ + H2O <=> Acetate + NADH + H+ (R00710, EC 1.2.1.3). Catalysed by aldehyde dehydrogenase (NAD+): QWY21_13620.
* Acetaldehyde <=> Acetate. Acetaldehyde + NADP+ + H2O <=> Acetate + NADPH + H+ (R00711, EC 1.2.1.-). Catalysed by aldehyde dehydrogenase: QWY21_16885.
* Glycolate <=> Glyoxylate. Glycolate + NAD+ <=> Glyoxylate + NADH + H+ (R00717, EC 1.1.1.26). Catalysed by glyoxylate reductase: QWY21_16155.
* Succinate <=> Succinyl-CoA. Succinyl-CoA + Acetate <=> Acetyl-CoA + Succinate (R10343, EC 2.8.3.18). Catalysed by succinyl-CoA:acetate CoA-transferase: QWY21_17125, QWY21_17135.
* (S)-Malate <=> Glyoxylate. (S)-Malate + CoA <=> Acetyl-CoA + H2O + Glyoxylate (R00472, EC 2.3.3.9). Catalysed by malate synthase: aceB (QWY21_14165).
* Pyruvate <=> Phosphoenolpyruvate. ATP + Pyruvate <=> ADP + Phosphoenolpyruvate (R00200, EC 2.7.1.40). Catalysed by pyruvate kinase: pyk (QWY21_07415).
* Pyruvate <=> Acetyl-CoA. Pyruvate + CoA + NAD+ <=> Acetyl-CoA + CO2 + NADH + H+ (R00209, EC 1.2.1.104). Catalysed by pyruvate dehydrogenase E1 component subunit alpha: pdhA (QWY21_13365); pyruvate dehydrogenase E1 component subunit beta: QWY21_13360; dihydrolipoyl dehydrogenase: lpdA (QWY21_08690), lpdA (QWY21_12155), lpdA (QWY21_13350); pyruvate dehydrogenase E2 component (dihydrolipoyllysine-residue acetyltransferase): QWY21_12160, QWY21_13355.
* Succinate semialdehyde <=> Succinate. Succinate semialdehyde + NAD+ + H2O <=> Succinate + NADH + H+ (R00713, EC 1.2.1.16). Catalysed by succinate-semialdehyde dehydrogenase / glutarate-semialdehyde dehydrogenase: QWY21_14115.
* Succinate semialdehyde <=> Succinate. Succinate semialdehyde + NADP+ + H2O <=> Succinate + NADPH + H+ (R00714, EC 1.2.1.16, 1.2.1.79). Catalysed by succinate-semialdehyde dehydrogenase / glutarate-semialdehyde dehydrogenase: QWY21_14115.

Name of this pathway: Microbial metabolism in diverse environments - Planococcus shixiaomingii
KEGG pathway pshx01120
Class: Pathway map
